Fructose and mannose metabolism in an organism or community that the file does not name
Subsystem of 939_or_mb1_mdr_rdr_dp_mb2_lib_bz_fix (JorgeAEP/JorgeEspejel_MasterThesis), a genome-scale metabolic model of an organism or community that the file does not name. It holds 4 reactions and 6 genes.
The model file names no subsystems; reactions are grouped by the subsystem or pathway that their identifiers have in BiGG, VMH, KEGG or MetaCyc, so a group may be only a fragment of its pathway.

1. A6PAG
   ATP + D-Galactose => ADP + H+ + D-Galactose 6-phosphate  (cytosol)

2. D Fructose 1 phosphate D glyceraldehyde 3 phosphate lyase (FBA2), EC 4.1.2.13
   D-Fructose 1-phosphate <=> Dihydroxyacetone phosphate + D-Glyceraldehyde  (cytosol)
   Genes: GFFONJ_01690 or GFFONJ_04205
   Rhea 30851, 30852; KEGG R02568; MetaNetX MNXR99460

3. Mannose 1 phosphate guanylyltransferase (MAN1PT), EC 2.7.7.13
   GTP + H+ + D-Mannose 1-phosphate => GDP-D-mannose + Diphosphate  (cytosol)
   Genes: GFFONJ_01040 or GFFONJ_01551 or GFFONJ_01873
   Rhea 15229, 15230; KEGG R00885; MetaNetX MNXR101375

4. D sorbitol dehydrogenase  D fructose producing (SBTD_D2), EC 1.1.1.14, 1.1.1.15
   NAD+ + D-Sorbitol => D-Fructose + H+ + NADH  (cytosol)
   Genes: GFFONJ_02728
   Rhea 33031, 33032; KEGG R00875; MetaNetX MNXR104283